One subsystem of Path2Models BMID000000141833, a genome-scale metabolic model of Porphyromonas gingivalis (strain ATCC 33277 / DSM 20709 / JCM 12257): 2 reactions and 1 gene.
The model assigns no subsystems; reactions are grouped by the KEGG pathway of their KEGG reaction, so a group may be only a fragment of its pathway. Arrows are two-way because the pipeline did not curate directions.

1. 1-hydroxymethylnaphthalene:NAD+ oxidoreductase, EC 1.1.1.1
   H(+) + NADH(2-) + 1-naphthaldehyde <-> (1-naphthyl)methanol + NAD(+)  (intracellular)
   Genes: PGN_RS03450

2. (2-naphthyl)methanol:NAD+ oxidoreductase, EC 1.1.1.1, 1.1.1.90
   H(+) + NADH(2-) + 2-naphthaldehyde <-> (2-naphthyl)methanol + NAD(+)  (intracellular)
   Genes: PGN_RS03450

Subsystem: Naphthalene degradation